Cobalamin transport and metabolism - Rhodoferax sp. BAB1
KEGG pathway rhob04980
Organism: Rhodoferax sp. BAB1 (Prokaryotes > Bacteria > Betaproteobacteria > Rhodoferax)
Derived from the reference map by orthology, which does not show that the pathway is active here.
Only part of this genome's gene assignments is listed here.
Class: Organismal Systems > Digestive system

## Interactions and regulation (reference wiring, genes placed by orthology)
Cobamide coenzyme activates scpA.
Cobamide coenzyme binds meaB.
meaB binds scpA.

## Genes
scpA (HTY51_06525): methylmalonyl-CoA mutase [K01847; EC 5.4.99.2]
meaB (HTY51_06535): GTPase [K07588; EC 3.6.5.-]
